Cysteine and methionine metabolism in Pediococcus damnosus
Subsystem of KBase model GCF_001611135.1, a genome-scale metabolic model of Pediococcus damnosus. It holds 12 reactions and 9 genes.
The model file names no subsystems; reactions are grouped by the subsystem or pathway that their identifiers have in BiGG, VMH, KEGG or MetaCyc, so a group may be only a fragment of its pathway.

reaction | equation | compartment | EC | gene rule | PMID
rxn01021_c0: Methylthioadenosine methylthioribohydrolase | H2O + 5-Methylthioadenosine <-> Adenine + 5-Methylthio-D-ribose | cytosol | 3.2.2.16, 3.2.2.9 | ADU72_RS00630 | -
rxn00143_c0: S-Adenosyl-L-homocysteine homocysteinylribohydrolase | H2O + S-Adenosyl-homocysteine <-> Adenine + S-Ribosylhomocysteine | cytosol | 3.2.2.9 | ADU72_RS00630 | -
rxn00566_c0: L-Cysteine hydrogen-sulfide-lyase (deaminating; pyruvate-forming) | H2O + L-Cysteine -> NH3 + Pyruvate + H+ + H2S | cytosol | 4.1.99.1, 4.4.1.1, 4.4.1.28 | ADU72_RS08375 or ADU72_RS08795 | -
rxn05957_c0: O4-succinyl-L-homoserine:hydrogen sulfide S-(3-amino-3-carboxypropyl)transferase | H2S + O-Succinyl-L-homoserine -> Succinate + Homocysteine | cytosol | 2.5.1.-, 2.5.1.48 | ADU72_RS08380 | -
rxn03052_c0: 5-Methyltetrahydropteroyltri-L-glutamate:L-homocysteine S-methyltransferase | Homocysteine + 5-Methyltetrahydropteroyltri-L-glutamate <-> L-Methionine + Tetrahydropteroyltri-L-glutamate | cytosol | 2.1.1.14 | ADU72_RS04990 | -
rxn00126_c0: ATP:L-methionine S-adenosyltransferase | H2O + ATP + L-Methionine -> Phosphate + PPi + S-Adenosyl-L-methionine + H+ | cytosol | 2.5.1.6 | ADU72_RS08710 | -
rxn06077_c0: L-methionine:oxidized-thioredoxin S-oxidoreductase | H2O + L-Methionine + trdox <-> L-Methionine S-oxide + trdrd | cytosol | 1.8.4.13, 1.8.4.14 | ADU72_RS10255 and ADU72_RS04785 | -
rxn06078_c0: O-acetyl-L-homoserine acetate-lyase (L-homocysteine forming) | H2S2O3 + O-Acetyl-L-homoserine + trdrd -> Acetate + H+ + Sulfite + Homocysteine + trdox | cytosol | - | ADU72_RS08380 | -
rxn00693_c0: 5-Methyltetrahydrofolate:L-homocysteine S-methyltransferase | Homocysteine + 5-Methyltetrahydrofolate -> L-Methionine + Tetrahydrofolate | cytosol | 2.1.1.13 | - | -
rxn00952_c0: O-acetyl-L-homoserine:hydrogen sulfide S-(3-amino-3-carboxypropyl)transferase | H2S + O-Acetyl-L-homoserine -> Acetate + Homocysteine | cytosol | 2.5.1.49, 4.2.99.10 | ADU72_RS08380 | -
rxn01304_c0: Succinyl-CoA:L-homoserine O-succinyltransferase | Succinyl-CoA + L-Homoserine -> CoA + O-Succinyl-L-homoserine | cytosol | 2.3.1.46 | ADU72_RS07050 | -
rxn00141_c0: S-Adenosyl-L-homocysteine hydrolase | H2O + S-Adenosyl-homocysteine -> Homocysteine + Adenosine | cytosol | 3.3.1.1 | - | -

Genes: ADU72_RS00630, ADU72_RS08380, ADU72_RS04990, ADU72_RS08375, ADU72_RS08795, ADU72_RS08710, ADU72_RS10255, ADU72_RS04785, ADU72_RS07050